E. coli iJR904 (bioasp/meneco-pp): Reactions with no subsystem
Organism: an organism or community that the file does not name
7 reactions.

- Protein disulfide isomerase II (oxidized) + 2 Reduced glutathione -> Oxidized glutathione + Protein disulfide isomerase II (reduced) in the periplasm. DsbC:glutathione thiotransferase, no gene assigned.
- Fused thiol:disulfide interchange protein (oxidized) + Reduced thioredoxin -> Fused thiol:disulfide interchange protein (reduced) + Oxidized thioredoxin in the cytosol. DsbD reductase, no gene assigned.
- Periplasmic disulfide isomerase/thiol-disulphide oxidase (oxidized) + 2 Reduced glutathione -> Oxidized glutathione + Periplasmic disulfide isomerase/thiol-disulphide oxidase (reduced) in the periplasm. DsbG:glutathione thiotransferase, no gene assigned.
- Glutaredoxin (oxidized) + 2 Reduced glutathione -> Glutaredoxin (reduced) + Oxidized glutathione in the cytosol. Glutaredoxin reductase (EC 1.8.4.2), no gene assigned.
- lac-L + Menaquinone 8 -> Pyruvate + Menaquinol 8 in the cytosol. L-LACD3, no gene assigned.
- H2O + Phosphonate -> Hydrogen + Phosphate in the periplasm. Phosphonate hydrogenase (periplasm), no gene assigned.
- 2 H+ + 2 Superoxide anion -> Hydrogen peroxide + O2 in the periplasm. Superoxide dismutase (EC 1.15.1.1), no gene assigned.